Biosynthesis of secondary metabolites - Remersonia thermophila (part 1 of 3)
KEGG pathway rthe01110
Organism: Remersonia thermophila (Eukaryotes > Fungi > Ascomycetes > Sordariomycetes)
Genes are placed on KEGG's reference pathway by orthology. The organism may not use every step.
Class: Pathway map

## Ergocalciferol biosynthesis, FPP => ergosterol/ergocalciferol (module M00102, complete in this genome)
Step 1: trans,trans-Farnesyl diphosphate <=> Presqualene diphosphate. 2 trans,trans-Farnesyl diphosphate <=> Diphosphate + Presqualene diphosphate (R00702, EC 2.5.1.21). Catalysed by farnesyl-diphosphate farnesyltransferase: VTJ83DRAFT_3051 (98124034).
Step 2: Presqualene diphosphate <=> Squalene. Presqualene diphosphate + NADPH + H+ <=> Diphosphate + Squalene + NADP+ (R02872, EC 2.5.1.21). Catalysed by farnesyl-diphosphate farnesyltransferase: VTJ83DRAFT_3051.
Step 3: Squalene <=> (S)-2,3-Epoxysqualene. Squalene + Oxygen + [Reduced NADPH---hemoprotein reductase] <=> (S)-2,3-Epoxysqualene + [Oxidized NADPH---hemoprotein reductase] + H2O (R02874, EC 1.14.14.17). Catalysed by squalene monooxygenase: VTJ83DRAFT_4845 (98126023).
Step 4: (S)-2,3-Epoxysqualene <=> Lanosterol (R03199, EC 5.4.99.7). Catalysed by lanosterol synthase: VTJ83DRAFT_1870 (98122721).
Step 5: Lanosterol <=> 4,4-Dimethyl-5alpha-cholesta-8,14,24-trien-3beta-ol. Lanosterol + 3 [Reduced NADPH---hemoprotein reductase] + 3 Oxygen <=> 4,4-Dimethyl-5alpha-cholesta-8,14,24-trien-3beta-ol + Formate + 3 [Oxidized NADPH---hemoprotein reductase] + 4 H2O (R05640, EC 1.14.14.154). Catalysed by sterol 14alpha-demethylase: VTJ83DRAFT_459 (98125739).
Step 6: 4,4-Dimethyl-5alpha-cholesta-8,14,24-trien-3beta-ol <=> 14-Demethyllanosterol. 14-Demethyllanosterol + NADP+ <=> 4,4-Dimethyl-5alpha-cholesta-8,14,24-trien-3beta-ol + NADPH + H+ (R05639, EC 1.3.1.70). Catalysed by Delta14-sterol reductase: VTJ83DRAFT_2679 (98123619).
Step 7: 14-Demethyllanosterol <=> 4alpha-Methylzymosterol-4-carboxylate. 14-Demethyllanosterol + 6 Ferrocytochrome b5 + 3 Oxygen + 6 H+ <=> 4alpha-Methylzymosterol-4-carboxylate + 6 Ferricytochrome b5 + 4 H2O (R07509, EC 1.14.18.9). Catalysed by methylsterol monooxygenase: VTJ83DRAFT_4862 (98126042).
Step 8: 4alpha-Methylzymosterol-4-carboxylate <=> 3-Keto-4-methylzymosterol. 4alpha-Methylzymosterol-4-carboxylate + NADP+ <=> 3-Keto-4-methylzymosterol + NADPH + H+ + CO2 (R07494, EC 1.1.1.170). Catalysed by sterol-4alpha-carboxylate 3-dehydrogenase (decarboxylating): VTJ83DRAFT_1994 (98122858).
Step 9: 3-Keto-4-methylzymosterol <=> 4alpha-Methylzymosterol. 3-Keto-4-methylzymosterol + NADPH + H+ <=> 4alpha-Methylzymosterol + NADP+ (R07495, EC 1.1.1.270). Catalysed by 3-keto steroid reductase: VTJ83DRAFT_5557 (98126814).
Step 10: 4alpha-Methylzymosterol <=> 4alpha-Carboxy-5alpha-cholesta-8,24-dien-3beta-ol. 4alpha-Methylzymosterol + 6 Ferrocytochrome b5 + 3 Oxygen + 6 H+ <=> 4alpha-Carboxy-5alpha-cholesta-8,24-dien-3beta-ol + 6 Ferricytochrome b5 + 4 H2O (R12403, EC 1.14.18.9). Catalysed by methylsterol monooxygenase: VTJ83DRAFT_4862.
Step 11: 4alpha-Carboxy-5alpha-cholesta-8,24-dien-3beta-ol <=> Zymosterone. 4alpha-Carboxy-5alpha-cholesta-8,24-dien-3beta-ol + NADP+ <=> Zymosterone + NADPH + H+ + CO2 (R12404, EC 1.1.1.170). Catalysed by sterol-4alpha-carboxylate 3-dehydrogenase (decarboxylating): VTJ83DRAFT_1994.
Step 12: Zymosterone <=> Zymosterol. Zymosterone + NADPH + H+ <=> Zymosterol + NADP+ (R12405, EC 1.1.1.270). Catalysed by 3-keto steroid reductase: VTJ83DRAFT_5557.
Step 13: Zymosterol <=> Fecosterol. S-Adenosyl-L-methionine + Zymosterol <=> S-Adenosyl-L-homocysteine + Fecosterol (R04427, EC 2.1.1.41). Catalysed by sterol 24-C-methyltransferase: VTJ83DRAFT_2439 (98123353), VTJ83DRAFT_3682 (98124731).
Step 14: Fecosterol <=> Episterol (R07497). Catalysed by C-8 sterol isomerase: VTJ83DRAFT_3538 (98124571).
Step 15: Episterol <=> 5-Dehydroepisterol. Episterol + 2 Ferrocytochrome b5 + Oxygen + 2 H+ <=> 5-Dehydroepisterol + 2 Ferricytochrome b5 + 2 H2O (R07491, EC 1.14.19.20). Catalysed by Delta7-sterol 5-desaturase: VTJ83DRAFT_6135 (98127457).
Step 16: 5-Dehydroepisterol <=> Ergosta-5,7,22,24(28)-tetraen-3beta-ol. 5-Dehydroepisterol + NADPH + H+ + Oxygen <=> Ergosta-5,7,22,24(28)-tetraen-3beta-ol + NADP+ + 2 H2O (R07506, EC 1.14.19.41). Catalysed by sterol 22-desaturase: VTJ83DRAFT_4781 (98125952).
Step 17: Ergosta-5,7,22,24(28)-tetraen-3beta-ol <=> Ergosterol. Ergosterol + NADP+ <=> Ergosta-5,7,22,24(28)-tetraen-3beta-ol + NADPH + H+ (R05641, EC 1.3.1.71). Catalysed by Delta24(24(1))-sterol reductase: VTJ83DRAFT_5635 (98126901).
Step 18: Ergosterol => Vitamin D2. Ergosterol + hn <=> Vitamin D2 (R03677). Non-enzymatic.

## Valine/isoleucine biosynthesis, pyruvate => valine / 2-oxobutanoate => isoleucine (module M00019, complete in this genome)
Step 1: Pyruvate <=> (S)-2-Acetolactate. (S)-2-Acetolactate + CO2 <=> 2 Pyruvate (R00226, EC 2.2.1.6). Catalysed by acetolactate synthase I/II/III large subunit: VTJ83DRAFT_5105 (98126313); acetolactate synthase I/III small subunit: VTJ83DRAFT_6720 (98128107).
Step 2: (S)-2-Acetolactate <=> 3-Hydroxy-3-methyl-2-oxobutanoic acid (R05071, EC 1.1.1.86). Catalysed by ketol-acid reductoisomerase: VTJ83DRAFT_7246 (98128691).
Step 3: 3-Hydroxy-3-methyl-2-oxobutanoic acid <=> (R)-2,3-Dihydroxy-3-methylbutanoate. (R)-2,3-Dihydroxy-3-methylbutanoate + NADP+ <=> 3-Hydroxy-3-methyl-2-oxobutanoic acid + NADPH + H+ (R04440, EC 1.1.1.86). Catalysed by ketol-acid reductoisomerase: VTJ83DRAFT_7246.
- Alternative to steps 2-3: (S)-2-Acetolactate => (R)-2,3-Dihydroxy-3-methylbutanoate. (R)-2,3-Dihydroxy-3-methylbutanoate + NADP+ <=> (S)-2-Acetolactate + NADPH + H+ (R04439, EC 1.1.1.86). Catalysed by ketol-acid reductoisomerase: VTJ83DRAFT_7246.
Step 4: (R)-2,3-Dihydroxy-3-methylbutanoate <=> 3-Methyl-2-oxobutanoic acid. (R)-2,3-Dihydroxy-3-methylbutanoate <=> 3-Methyl-2-oxobutanoic acid + H2O (R04441, EC 4.2.1.9). Catalysed by dihydroxy-acid dehydratase: VTJ83DRAFT_1390 (98122188), VTJ83DRAFT_3346 (98124358).
Step 5: 3-Methyl-2-oxobutanoic acid <=> L-Valine. L-Valine + 2-Oxoglutarate <=> 3-Methyl-2-oxobutanoic acid + L-Glutamate (R01214, EC 2.6.1.42). Catalysed by branched-chain amino acid aminotransferase: VTJ83DRAFT_3612 (98124654), VTJ83DRAFT_4650 (98125807), VTJ83DRAFT_5486 (98126735), VTJ83DRAFT_758 (98129061).
Step 6: New starting compound: 2-Oxobutanoate <=> (S)-2-Aceto-2-hydroxybutanoate. Pyruvate + 2-Oxobutanoate <=> (S)-2-Aceto-2-hydroxybutanoate + CO2 (R08648, EC 2.2.1.6). Catalysed by acetolactate synthase I/II/III large subunit: VTJ83DRAFT_5105; acetolactate synthase I/III small subunit: VTJ83DRAFT_6720.
Step 7: (S)-2-Aceto-2-hydroxybutanoate <=> (R)-3-Hydroxy-3-methyl-2-oxopentanoate (R05069, EC 1.1.1.86). Catalysed by ketol-acid reductoisomerase: VTJ83DRAFT_7246.
Step 8: (R)-3-Hydroxy-3-methyl-2-oxopentanoate <=> (R)-2,3-Dihydroxy-3-methylpentanoate. (R)-2,3-Dihydroxy-3-methylpentanoate + NADP+ <=> (R)-3-Hydroxy-3-methyl-2-oxopentanoate + NADPH + H+ (R05068, EC 1.1.1.86). Catalysed by ketol-acid reductoisomerase: VTJ83DRAFT_7246.
Step 9: (R)-2,3-Dihydroxy-3-methylpentanoate <=> (S)-3-Methyl-2-oxopentanoic acid. (R)-2,3-Dihydroxy-3-methylpentanoate <=> (S)-3-Methyl-2-oxopentanoic acid + H2O (R05070, EC 4.2.1.9). Catalysed by dihydroxy-acid dehydratase: VTJ83DRAFT_1390, VTJ83DRAFT_3346.
Step 10: (S)-3-Methyl-2-oxopentanoic acid <=> L-Isoleucine. L-Isoleucine + 2-Oxoglutarate <=> (S)-3-Methyl-2-oxopentanoic acid + L-Glutamate (R02199, EC 2.6.1.42). Catalysed by branched-chain amino acid aminotransferase: VTJ83DRAFT_3612, VTJ83DRAFT_4650, VTJ83DRAFT_5486, VTJ83DRAFT_758.

## Histidine biosynthesis, PRPP => histidine (module M00026, complete in this genome)
Step 1: 5-Phospho-alpha-D-ribose 1-diphosphate <=> 1-(5-Phospho-D-ribosyl)-ATP. 1-(5-Phospho-D-ribosyl)-ATP + Diphosphate <=> ATP + 5-Phospho-alpha-D-ribose 1-diphosphate (R01071, EC 2.4.2.17). Catalysed by ATP phosphoribosyltransferase: VTJ83DRAFT_2129 (98123009).
Step 2: 1-(5-Phospho-D-ribosyl)-ATP <=> Phosphoribosyl-AMP. 1-(5-Phospho-D-ribosyl)-ATP + H2O <=> Phosphoribosyl-AMP + Diphosphate (R04035, EC 3.6.1.31). Catalysed by phosphoribosyl-ATP pyrophosphohydrolase / phosphoribosyl-AMP cyclohydrolase / histidinol dehydrogenase: VTJ83DRAFT_2229 (98123120).
Step 3: Phosphoribosyl-AMP <=> 5-(5-Phospho-D-ribosylaminoformimino)-1-(5-phosphoribosyl)-imidazole-4-carboxamide. Phosphoribosyl-AMP + H2O <=> 5-(5-Phospho-D-ribosylaminoformimino)-1-(5-phosphoribosyl)-imidazole-4-carboxamide (R04037, EC 3.5.4.19). Catalysed by phosphoribosyl-ATP pyrophosphohydrolase / phosphoribosyl-AMP cyclohydrolase / histidinol dehydrogenase: VTJ83DRAFT_2229.
Step 4: 5-(5-Phospho-D-ribosylaminoformimino)-1-(5-phosphoribosyl)-imidazole-4-carboxamide <=> N-(5'-Phospho-D-1'-ribulosylformimino)-5-amino-1-(5''-phospho-D-ribosyl)-4-imidazolecarboxamide (R04640, EC 5.3.1.16). Catalysed by phosphoribosylformimino-5-aminoimidazole carboxamide ribotide isomerase: VTJ83DRAFT_998 (98129346).
Step 5: N-(5'-Phospho-D-1'-ribulosylformimino)-5-amino-1-(5''-phospho-D-ribosyl)-4-imidazolecarboxamide <=> D-erythro-1-(Imidazol-4-yl)glycerol 3-phosphate. N-(5'-Phospho-D-1'-ribulosylformimino)-5-amino-1-(5''-phospho-D-ribosyl)-4-imidazolecarboxamide + L-Glutamine <=> D-erythro-1-(Imidazol-4-yl)glycerol 3-phosphate + 1-(5'-Phosphoribosyl)-5-amino-4-imidazolecarboxamide + L-Glutamate (R04558, EC 4.3.2.10). Catalysed by imidazole glycerol-phosphate synthase: VTJ83DRAFT_4085 (98125179).
Step 6: D-erythro-1-(Imidazol-4-yl)glycerol 3-phosphate <=> 3-(Imidazol-4-yl)-2-oxopropyl phosphate. Reaction R03457. No gene is listed for this step.
Step 7: 3-(Imidazol-4-yl)-2-oxopropyl phosphate <=> L-Histidinol phosphate. L-Histidinol phosphate + 2-Oxoglutarate <=> 3-(Imidazol-4-yl)-2-oxopropyl phosphate + L-Glutamate (R03243, EC 2.6.1.9). Catalysed by histidinol-phosphate aminotransferase: VTJ83DRAFT_4261 (98125375).
Step 8: L-Histidinol phosphate <=> L-Histidinol. L-Histidinol phosphate + H2O <=> L-Histidinol + Orthophosphate (R03013, EC 3.1.3.15). Catalysed by histidinol-phosphatase (PHP family): VTJ83DRAFT_4274 (98125389).
Step 9: L-Histidinol <=> L-Histidinal. L-Histidinol + NAD+ <=> L-Histidinal + NADH + H+ (R03012, EC 1.1.1.23). Catalysed by phosphoribosyl-ATP pyrophosphohydrolase / phosphoribosyl-AMP cyclohydrolase / histidinol dehydrogenase: VTJ83DRAFT_2229.
Step 10: L-Histidinal <=> L-Histidine. L-Histidinal + H2O + NAD+ <=> L-Histidine + NADH + H+ (R01163, EC 1.1.1.23). Catalysed by phosphoribosyl-ATP pyrophosphohydrolase / phosphoribosyl-AMP cyclohydrolase / histidinol dehydrogenase: VTJ83DRAFT_2229.

## Heme biosynthesis, animals and fungi, glycine => heme (module M00868, complete in this genome)
Step 1: Glycine <=> 5-Aminolevulinate. Succinyl-CoA + Glycine <=> 5-Aminolevulinate + CoA + CO2 (R00830, EC 2.3.1.37). Catalysed by 5-aminolevulinate synthase: VTJ83DRAFT_1036 (98121795).
Step 2: 5-Aminolevulinate <=> Porphobilinogen. 2 5-Aminolevulinate <=> Porphobilinogen + 2 H2O (R00036, EC 4.2.1.24). Catalysed by porphobilinogen synthase: VTJ83DRAFT_7352 (98128809).
Step 3: Porphobilinogen <=> Hydroxymethylbilane. 4 Porphobilinogen + H2O <=> Hydroxymethylbilane + 4 Ammonia (R00084, EC 2.5.1.61). Catalysed by hydroxymethylbilane synthase: VTJ83DRAFT_1867 (98122717).
Step 4: Hydroxymethylbilane <=> Uroporphyrinogen III. Hydroxymethylbilane <=> Uroporphyrinogen III + H2O (R03165, EC 4.2.1.75). Catalysed by uroporphyrinogen-III synthase: VTJ83DRAFT_2992 (98123967).
Step 5: Uroporphyrinogen III <=> Coproporphyrinogen III. Uroporphyrinogen III <=> Coproporphyrinogen III + 4 CO2 (R03197, EC 4.1.1.37). Catalysed by uroporphyrinogen decarboxylase: VTJ83DRAFT_577 (98127050).
Step 6: Coproporphyrinogen III <=> Protoporphyrinogen IX. Coproporphyrinogen III + Oxygen <=> Protoporphyrinogen IX + 2 CO2 + 2 H2O (R03220, EC 1.3.3.3). Catalysed by coproporphyrinogen III oxidase: VTJ83DRAFT_6451 (98127808).
Step 7: Protoporphyrinogen IX <=> Protoporphyrin. Protoporphyrinogen IX + 3 Oxygen <=> Protoporphyrin + 3 Hydrogen peroxide (R03222, EC 1.3.3.4). Catalysed by protoporphyrinogen/coproporphyrinogen III oxidase: VTJ83DRAFT_499 (98126183).
Step 8: Protoporphyrin <=> Heme. Protoporphyrin + Fe2+ <=> Heme + 2 H+ (R00310, EC 4.98.1.1). Catalysed by protoporphyrin/coproporphyrin ferrochelatase: VTJ83DRAFT_4895 (98126078).

## Shikimate pathway, phosphoenolpyruvate + erythrose-4P => chorismate (module M00022, complete in this genome)
Step 1: Phosphoenolpyruvate + D-Erythrose 4-phosphate <=> 2-Dehydro-3-deoxy-D-arabino-heptonate 7-phosphate. Phosphoenolpyruvate + D-Erythrose 4-phosphate + H2O <=> 2-Dehydro-3-deoxy-D-arabino-heptonate 7-phosphate + Orthophosphate (R01826, EC 2.5.1.54). Catalysed by 3-deoxy-7-phosphoheptulonate synthase: VTJ83DRAFT_2110 (98122989), VTJ83DRAFT_358 (98124617), VTJ83DRAFT_5343 (98126577), VTJ83DRAFT_6986 (98128401).
Step 2: 2-Dehydro-3-deoxy-D-arabino-heptonate 7-phosphate <=> 3-Dehydroquinate. 2-Dehydro-3-deoxy-D-arabino-heptonate 7-phosphate <=> 3-Dehydroquinate + Orthophosphate (R03083, EC 4.2.3.4). Catalysed by pentafunctional AROM polypeptide: VTJ83DRAFT_6710 (98128096).
Step 3: 3-Dehydroquinate <=> 3-Dehydroshikimate. 3-Dehydroquinate <=> 3-Dehydroshikimate + H2O (R03084, EC 4.2.1.10). Catalysed by 3-dehydroquinate dehydratase I: VTJ83DRAFT_3983 (98125065); pentafunctional AROM polypeptide: VTJ83DRAFT_6710.
Step 4: 3-Dehydroshikimate <=> Shikimate. Shikimate + NADP+ <=> 3-Dehydroshikimate + NADPH + H+ (R02413, EC 1.1.1.25). Catalysed by pentafunctional AROM polypeptide: VTJ83DRAFT_6710.
Step 5: Shikimate <=> Shikimate 3-phosphate. ATP + Shikimate <=> ADP + Shikimate 3-phosphate (R02412, EC 2.7.1.71). Catalysed by pentafunctional AROM polypeptide: VTJ83DRAFT_6710.
Step 6: Shikimate 3-phosphate <=> 5-O-(1-Carboxyvinyl)-3-phosphoshikimate. Phosphoenolpyruvate + Shikimate 3-phosphate <=> Orthophosphate + 5-O-(1-Carboxyvinyl)-3-phosphoshikimate (R03460, EC 2.5.1.19). Catalysed by pentafunctional AROM polypeptide: VTJ83DRAFT_6710.
Step 7: 5-O-(1-Carboxyvinyl)-3-phosphoshikimate <=> Chorismate. 5-O-(1-Carboxyvinyl)-3-phosphoshikimate <=> Chorismate + Orthophosphate (R01714, EC 4.2.3.5). Catalysed by chorismate synthase: VTJ83DRAFT_6880 (98128284).

## C5 isoprenoid biosynthesis, mevalonate pathway (module M00095, complete in this genome)
Step 1: Acetyl-CoA <=> Acetoacetyl-CoA. 2 Acetyl-CoA <=> CoA + Acetoacetyl-CoA (R00238, EC 2.3.1.16, 2.3.1.9). Catalysed by acetyl-CoA C-acetyltransferase: VTJ83DRAFT_5057 (98126259), VTJ83DRAFT_617 (98127495); acetyl-CoA acyltransferase 1: VTJ83DRAFT_5234 (98126456), VTJ83DRAFT_5325 (98126557), VTJ83DRAFT_5436 (98126680).
Step 2: Acetoacetyl-CoA + Acetyl-CoA <=> (S)-3-Hydroxy-3-methylglutaryl-CoA. (S)-3-Hydroxy-3-methylglutaryl-CoA + CoA <=> Acetyl-CoA + H2O + Acetoacetyl-CoA (R01978, EC 2.3.3.10). Catalysed by hydroxymethylglutaryl-CoA synthase: VTJ83DRAFT_5585 (98126845).
Step 3: (S)-3-Hydroxy-3-methylglutaryl-CoA <=> (R)-Mevalonate. (R)-Mevalonate + CoA + 2 NADP+ <=> (S)-3-Hydroxy-3-methylglutaryl-CoA + 2 NADPH + 2 H+ (R02082, EC 1.1.1.34). Catalysed by hydroxymethylglutaryl-CoA reductase (NADPH): VTJ83DRAFT_714 (98128573).
Step 4: (R)-Mevalonate <=> (R)-5-Phosphomevalonate. ATP + (R)-Mevalonate <=> ADP + (R)-5-Phosphomevalonate (R02245, EC 2.7.1.36). Catalysed by mevalonate kinase: VTJ83DRAFT_5765 (98127045).
Step 5: (R)-5-Phosphomevalonate <=> (R)-5-Diphosphomevalonate. ATP + (R)-5-Phosphomevalonate <=> ADP + (R)-5-Diphosphomevalonate (R03245, EC 2.7.4.2). Catalysed by phosphomevalonate kinase: VTJ83DRAFT_5082 (98126287).
Step 6: (R)-5-Diphosphomevalonate <=> Isopentenyl diphosphate. ATP + (R)-5-Diphosphomevalonate <=> ADP + Orthophosphate + Isopentenyl diphosphate + CO2 (R01121, EC 4.1.1.33). Catalysed by diphosphomevalonate decarboxylase: VTJ83DRAFT_19 (98122753).
Step 7: Isopentenyl diphosphate <=> Dimethylallyl diphosphate (R01123, EC 5.3.3.2). Catalysed by isopentenyl-diphosphate Delta-isomerase: VTJ83DRAFT_4951 (98126141).

## Glyoxylate cycle (module M00012, complete in this genome)
Step 1: Acetyl-CoA + Oxaloacetate <=> Citrate. Citrate + CoA <=> Acetyl-CoA + H2O + Oxaloacetate (R00351, EC 2.3.3.1). Catalysed by citrate synthase: VTJ83DRAFT_6745 (98128134).
Step 2: Citrate <=> cis-Aconitate. Citrate <=> cis-Aconitate + H2O (R01325, EC 4.2.1.3). Catalysed by aconitate hydratase: VTJ83DRAFT_2969 (98123941).
Step 3: cis-Aconitate <=> Isocitrate. Isocitrate <=> cis-Aconitate + H2O (R01900, EC 4.2.1.3). Catalysed by aconitate hydratase: VTJ83DRAFT_2969.
Step 4: Isocitrate <=> Glyoxylate. Isocitrate <=> Succinate + Glyoxylate (R00479, EC 4.1.3.1). Catalysed by isocitrate/methylisocitrate lyase: VTJ83DRAFT_1520 (98122333), VTJ83DRAFT_3564 (98124600).
Step 5: Acetyl-CoA + Glyoxylate <=> (S)-Malate. (S)-Malate + CoA <=> Acetyl-CoA + H2O + Glyoxylate (R00472, EC 2.3.3.9). Catalysed by malate synthase: VTJ83DRAFT_1667 (98122495).
Step 6: (S)-Malate <=> Oxaloacetate. (S)-Malate + NAD+ <=> Oxaloacetate + NADH + H+ (R00342, EC 1.1.1.37). Catalysed by malate dehydrogenase: VTJ83DRAFT_1233 (98122014), VTJ83DRAFT_5192 (98126409).

## Threonine biosynthesis, aspartate => homoserine => threonine (module M00018, complete in this genome)
Step 1: L-Aspartate <=> 4-Phospho-L-aspartate. ATP + L-Aspartate <=> ADP + 4-Phospho-L-aspartate (R00480, EC 2.7.2.4). Catalysed by aspartate kinase: VTJ83DRAFT_3400 (98124419).
Step 2: 4-Phospho-L-aspartate <=> L-Aspartate 4-semialdehyde. L-Aspartate 4-semialdehyde + Orthophosphate + NADP+ <=> 4-Phospho-L-aspartate + NADPH + H+ (R02291, EC 1.2.1.11). Catalysed by aspartate-semialdehyde dehydrogenase: VTJ83DRAFT_3927 (98125003).
Step 3: L-Aspartate 4-semialdehyde <=> L-Homoserine. L-Homoserine + NAD+ <=> L-Aspartate 4-semialdehyde + NADH + H+ (R01773, EC 1.1.1.3). Catalysed by homoserine dehydrogenase: VTJ83DRAFT_5593 (98126854). Alternatively: L-Homoserine + NADP+ <=> L-Aspartate 4-semialdehyde + NADPH + H+ (R01775, EC 1.1.1.3). Catalysed by homoserine dehydrogenase: VTJ83DRAFT_5593.
Step 4: L-Homoserine <=> O-Phospho-L-homoserine. ATP + L-Homoserine <=> ADP + O-Phospho-L-homoserine (R01771, EC 2.7.1.39). Catalysed by homoserine kinase: VTJ83DRAFT_3581 (98124619).
Step 5: O-Phospho-L-homoserine <=> L-Threonine. O-Phospho-L-homoserine + H2O <=> L-Threonine + Orthophosphate (R01466, EC 4.2.3.1). Catalysed by threonine synthase: VTJ83DRAFT_6323 (98127666).

## Tryptophan biosynthesis, chorismate => tryptophan (module M00023, complete in this genome)
Step 1: Chorismate <=> Anthranilate. Chorismate + Ammonia <=> Anthranilate + Pyruvate + H2O (R00985, EC 4.1.3.27). Catalysed by anthranilate synthase component I: VTJ83DRAFT_7575 (98129056); anthranilate synthase / indole-3-glycerol phosphate synthase / phosphoribosylanthranilate isomerase: VTJ83DRAFT_1250 (98122033). Alternatively: Chorismate + L-Glutamine <=> Anthranilate + Pyruvate + L-Glutamate (R00986, EC 4.1.3.27). Catalysed by anthranilate synthase component I: VTJ83DRAFT_7575; anthranilate synthase / indole-3-glycerol phosphate synthase / phosphoribosylanthranilate isomerase: VTJ83DRAFT_1250.
Step 2: Anthranilate <=> N-(5-Phospho-D-ribosyl)anthranilate. Reaction R01073. No gene is listed for this step.
Step 3: N-(5-Phospho-D-ribosyl)anthranilate <=> 1-(2-Carboxyphenylamino)-1-deoxy-D-ribulose 5-phosphate (R03509, EC 5.3.1.24). Catalysed by anthranilate synthase / indole-3-glycerol phosphate synthase / phosphoribosylanthranilate isomerase: VTJ83DRAFT_1250.
Step 4: 1-(2-Carboxyphenylamino)-1-deoxy-D-ribulose 5-phosphate <=> Indoleglycerol phosphate. 1-(2-Carboxyphenylamino)-1-deoxy-D-ribulose 5-phosphate <=> Indoleglycerol phosphate + CO2 + H2O (R03508, EC 4.1.1.48). Catalysed by anthranilate synthase / indole-3-glycerol phosphate synthase / phosphoribosylanthranilate isomerase: VTJ83DRAFT_1250.
Step 5: Indoleglycerol phosphate <=> L-Tryptophan. L-Serine + Indoleglycerol phosphate <=> L-Tryptophan + D-Glyceraldehyde 3-phosphate + H2O (R02722, EC 4.2.1.20). Catalysed by tryptophan synthase: VTJ83DRAFT_6966 (98128379).

## Leucine biosynthesis, 2-oxoisovalerate => 2-oxoisocaproate (module M00432, complete in this genome)
Step 1: 3-Methyl-2-oxobutanoic acid + Acetyl-CoA <=> alpha-Isopropylmalate. alpha-Isopropylmalate + CoA <=> Acetyl-CoA + 3-Methyl-2-oxobutanoic acid + H2O (R01213, EC 2.3.3.13). Catalysed by 2-isopropylmalate synthase: VTJ83DRAFT_1666 (98122494).
Step 2: alpha-Isopropylmalate <=> (2R,3S)-3-Isopropylmalate. alpha-Isopropylmalate <=> 2-Isopropylmaleate + H2O (R03968, EC 4.2.1.33). Catalysed by 3-isopropylmalate dehydratase: VTJ83DRAFT_4735 (98125901). Then: (2R,3S)-3-Isopropylmalate <=> 2-Isopropylmaleate + H2O (R04001, EC 4.2.1.33). Catalysed by 3-isopropylmalate dehydratase: VTJ83DRAFT_4735.
Step 3: (2R,3S)-3-Isopropylmalate => 4-Methyl-2-oxopentanoate. (2R,3S)-3-Isopropylmalate + NAD+ <=> (2S)-2-Isopropyl-3-oxosuccinate + NADH + H+ (R04426, EC 1.1.1.85). Catalysed by 3-isopropylmalate dehydrogenase: VTJ83DRAFT_1057 (98121818). Then: 4-Methyl-2-oxopentanoate + CO2 <=> (2S)-2-Isopropyl-3-oxosuccinate (R01652). Non-enzymatic.

## Fusarinine C biosynthesis, ornithine => fusarinine C (module M01071, complete in this genome)
Step 1: (R)-Mevalonate <=> Mevalonyl-CoA (R13751). Catalysed by mevalonyl-CoA ligase: VTJ83DRAFT_3073 (98124058).
Step 2: Mevalonyl-CoA => Anhydromevalonyl-CoA. Mevalonyl-CoA <=> Anhydromevalonyl-CoA + H2O (R13752). Catalysed by mevalonyl-CoA hydratase: VTJ83DRAFT_7040 (98128463).
Step 3: New starting compound: L-Ornithine => N5-Hydroxy-L-ornithine. L-Ornithine + NADH + H+ + Oxygen <=> N5-Hydroxy-L-ornithine + NAD+ + H2O (R10790, EC 1.14.13.196). Catalysed by L-ornithine N5-monooxygenase: VTJ83DRAFT_7004 (98128423). Alternatively: L-Ornithine + NADPH + H+ + Oxygen <=> N5-Hydroxy-L-ornithine + NADP+ + H2O (R10789, EC 1.14.13.195, 1.14.13.196). Catalysed by L-ornithine N5-monooxygenase: VTJ83DRAFT_7004.
Step 4: Anhydromevalonyl-CoA + N5-Hydroxy-L-ornithine => N5-Anhydromevalonyl-N5-hydroxy-L-ornithine. N5-Hydroxy-L-ornithine + Anhydromevalonyl-CoA <=> N5-Anhydromevalonyl-N5-hydroxy-L-ornithine + CoA (R13753, EC 2.3.1.-). Catalysed by N5-hydroxy-L-ornithine N5-transacylase: VTJ83DRAFT_3072 (98124057), VTJ83DRAFT_7039 (98128461).
Step 5: N5-Anhydromevalonyl-N5-hydroxy-L-ornithine => Fusarinine C. 3 N5-Anhydromevalonyl-N5-hydroxy-L-ornithine <=> Fusarinine C (R13754). Catalysed by fusarinine C synthase: VTJ83DRAFT_7036 (98128458).

## Phenylalanine biosynthesis, chorismate => phenylpyruvate => phenylalanine (module M00024, complete in this genome)
Step 1: Chorismate <=> Prephenate (R01715, EC 5.4.99.5). Catalysed by chorismate mutase: VTJ83DRAFT_4321 (98125442).
Step 2: Prephenate <=> Phenylpyruvate. Prephenate <=> Phenylpyruvate + H2O + CO2 (R01373, EC 4.2.1.51). Catalysed by prephenate dehydratase: VTJ83DRAFT_2582 (98123512).
Step 3: Phenylpyruvate <=> L-Phenylalanine. L-Phenylalanine + 2-Oxoglutarate <=> Phenylpyruvate + L-Glutamate (R00694, EC 2.6.1.1, 2.6.1.5, 2.6.1.57, 2.6.1.9). Catalysed by histidinol-phosphate aminotransferase: VTJ83DRAFT_4261; aromatic amino acid aminotransferase I / 2-aminoadipate transaminase: VTJ83DRAFT_493 (98126117); aspartate aminotransferase, cytoplasmic: VTJ83DRAFT_5128 (98126338); aspartate aminotransferase, mitochondrial: VTJ83DRAFT_6969 (98128382).

## C10-C20 isoprenoid biosynthesis, non-plant eukaryotes (module M00367, complete in this genome)
Step 1: Dimethylallyl diphosphate + Isopentenyl diphosphate <=> Geranyl diphosphate. Dimethylallyl diphosphate + Isopentenyl diphosphate <=> Diphosphate + Geranyl diphosphate (R01658, EC 2.5.1.1). Catalysed by farnesyl diphosphate synthase: VTJ83DRAFT_1912 (98122768); geranylgeranyl diphosphate synthase, type III: VTJ83DRAFT_7215 (98128657).
Step 2: Geranyl diphosphate + Isopentenyl diphosphate <=> trans,trans-Farnesyl diphosphate. Geranyl diphosphate + Isopentenyl diphosphate <=> Diphosphate + trans,trans-Farnesyl diphosphate (R02003, EC 2.5.1.10). Catalysed by farnesyl diphosphate synthase: VTJ83DRAFT_1912; geranylgeranyl diphosphate synthase, type III: VTJ83DRAFT_7215.
Step 3: trans,trans-Farnesyl diphosphate + Isopentenyl diphosphate <=> Geranylgeranyl diphosphate. trans,trans-Farnesyl diphosphate + Isopentenyl diphosphate <=> Diphosphate + Geranylgeranyl diphosphate (R02061, EC 2.5.1.29). Catalysed by geranylgeranyl diphosphate synthase, type III: VTJ83DRAFT_7215.

## Ferricrocin biosynthesis, ornithine => ferricrocin (module M01070, complete in this genome)
Step 1: L-Ornithine => N5-Hydroxy-L-ornithine. Reaction R10789 (VTJ83DRAFT_7004), as in step 3 of module M01071.
Step 2: N5-Hydroxy-L-ornithine => N5-Acetyl-N5-hydroxy-L-ornithine. N5-Hydroxy-L-ornithine + Acetyl-CoA <=> N5-Acetyl-N5-hydroxy-L-ornithine + CoA (R13749, EC 2.3.1.-). Catalysed by N5-hydroxyornithine acetyltransferase: VTJ83DRAFT_8 (98129126).
Step 3: N5-Acetyl-N5-hydroxy-L-ornithine => Ferricrocin. 3 N5-Acetyl-N5-hydroxy-L-ornithine + 2 Glycine + L-Serine <=> Ferricrocin (R13750). Catalysed by ferricrocin synthase: VTJ83DRAFT_7006 (98128425).

## Riboflavin biosynthesis, plants and bacteria, GTP => riboflavin/FMN/FAD (module M00125, partly present)
Step 1: GTP <=> 2,5-Diamino-6-(5-phospho-D-ribosylamino)pyrimidin-4(3H)-one. GTP + 4 H2O <=> Formate + 2,5-Diamino-6-(5-phospho-D-ribosylamino)pyrimidin-4(3H)-one + 2 Orthophosphate (R00425, EC 3.5.4.25). Catalysed by GTP cyclohydrolase II: VTJ83DRAFT_4093 (98125188).
Step 2: 2,5-Diamino-6-(5-phospho-D-ribosylamino)pyrimidin-4(3H)-one <=> 5-Amino-6-(5'-phosphoribosylamino)uracil. Reaction R03459. No gene is listed for this step.
Step 3: 5-Amino-6-(5'-phosphoribosylamino)uracil <=> 5-Amino-6-(5'-phospho-D-ribitylamino)uracil. Reaction R03458. No gene is listed for this step.
Step 4: 5-Amino-6-(5'-phospho-D-ribitylamino)uracil <=> 5-Amino-6-(1-D-ribitylamino)uracil. Reaction R07280. No gene is listed for this step.
Step 5: New starting compound: D-Ribulose 5-phosphate <=> L-3,4-Dihydroxybutan-2-one 4-phosphate. D-Ribulose 5-phosphate <=> L-3,4-Dihydroxybutan-2-one 4-phosphate + Formate (R07281, EC 4.1.99.12). Catalysed by 3,4-dihydroxy 2-butanone 4-phosphate synthase: VTJ83DRAFT_7282 (98128731).
Step 6: 5-Amino-6-(1-D-ribitylamino)uracil + L-3,4-Dihydroxybutan-2-one 4-phosphate <=> 6,7-Dimethyl-8-(D-ribityl)lumazine. 5-Amino-6-(1-D-ribitylamino)uracil + L-3,4-Dihydroxybutan-2-one 4-phosphate <=> 6,7-Dimethyl-8-(D-ribityl)lumazine + 2 H2O + Orthophosphate (R04457, EC 2.5.1.78). Catalysed by 6,7-dimethyl-8-ribityllumazine synthase: VTJ83DRAFT_2069 (98122942).
Step 7: 6,7-Dimethyl-8-(D-ribityl)lumazine <=> Riboflavin. 2 6,7-Dimethyl-8-(D-ribityl)lumazine <=> Riboflavin + 5-Amino-6-(1-D-ribitylamino)uracil (R00066, EC 2.5.1.9). Catalysed by riboflavin synthase: VTJ83DRAFT_2347 (98123251).
Step 8: Riboflavin <=> FMN. ATP + Riboflavin <=> ADP + FMN (R00549, EC 2.7.1.26). Catalysed by riboflavin kinase: VTJ83DRAFT_7306 (98128758).
Step 9: FMN <=> FAD. ATP + FMN <=> Diphosphate + FAD (R00161, EC 2.7.7.2). Catalysed by FAD synthetase: VTJ83DRAFT_1324 (98122115).

## Photorespiration (module M00532, partly present)
Step 1: D-Ribulose 1,5-bisphosphate <=> 2-Phosphoglycolate + 3-Phospho-D-glycerate. Reaction R03140. No gene is listed for this step.
Step 2: 2-Phosphoglycolate <=> Glycolate. Reaction R01334. No gene is listed for this step.
Step 3: Glycolate + Oxygen <=> Glyoxylate + Hydrogen peroxide. Reaction R00475. No gene is listed for this step.
Step 4: Hydrogen peroxide <=> Oxygen. 2 Hydrogen peroxide <=> Oxygen + 2 H2O (R00009, EC 1.11.1.6). Catalysed by catalase: VTJ83DRAFT_2755 (98123704), VTJ83DRAFT_955 (98129299).
Step 5: From the product of step 3: Glyoxylate + L-Glutamate <=> 2-Oxoglutarate + Glycine. Glycine + 2-Oxoglutarate <=> Glyoxylate + L-Glutamate (R00372, EC 2.6.1.44). Catalysed by alanine-glyoxylate transaminase / serine-glyoxylate transaminase / serine-pyruvate transaminase: VTJ83DRAFT_6489 (98127849).
- Alternative to step 5: Glyoxylate => Glycine. L-Alanine + Glyoxylate <=> Pyruvate + Glycine (R00369, EC 2.6.1.44). Catalysed by alanine-glyoxylate transaminase / serine-glyoxylate transaminase / serine-pyruvate transaminase: VTJ83DRAFT_6489.
Step 6: Glycine <=> L-Serine. 5,10-Methylenetetrahydrofolate + Glycine + H2O <=> Tetrahydrofolate + L-Serine (R00945, EC 2.1.2.1). Catalysed by glycine hydroxymethyltransferase: VTJ83DRAFT_3202 (98124199), VTJ83DRAFT_7542 (98129020).
Step 7: L-Serine + Glyoxylate <=> Hydroxypyruvate + Glycine (R00588, EC 2.6.1.45). Catalysed by alanine-glyoxylate transaminase / serine-glyoxylate transaminase / serine-pyruvate transaminase: VTJ83DRAFT_6489.
Step 8: Hydroxypyruvate <=> D-Glycerate. Reaction R01388 or R01392. No gene is listed for this step.
Step 9: D-Glycerate <=> 3-Phospho-D-glycerate. ATP + D-Glycerate <=> ADP + 3-Phospho-D-glycerate (R01514, EC 2.7.1.31). Catalysed by D-glycerate 3-kinase: VTJ83DRAFT_4182 (98125287).
Step 10: From the product of step 7: Glycine <=> Ammonia. Glycine + Tetrahydrofolate + NAD+ <=> 5,10-Methylenetetrahydrofolate + Ammonia + CO2 + NADH + H+ (R01221, EC 1.4.1.27). Catalysed by glycine cleavage system P protein (glycine dehydrogenase): VTJ83DRAFT_1484 (98122292); dihydrolipoyl dehydrogenase: VTJ83DRAFT_2978 (98123951); glycine cleavage system T protein (aminomethyltransferase): VTJ83DRAFT_2033 (98122903); glycine cleavage system H protein: VTJ83DRAFT_1866 (98122716).

## Siroheme biosynthesis, glutamyl-tRNA => siroheme (module M00846, partly present)
Step 1: L-Glutamyl-tRNA(Glu) <=> (S)-4-Amino-5-oxopentanoate. Reaction R04109. No gene is listed for this step.
Step 2: (S)-4-Amino-5-oxopentanoate <=> 5-Aminolevulinate. Reaction R02272. No gene is listed for this step.
Step 3: 5-Aminolevulinate <=> Porphobilinogen. Reaction R00036 (VTJ83DRAFT_7352), as in step 2 of module M00868.
Step 4: Porphobilinogen <=> Hydroxymethylbilane. Reaction R00084 (VTJ83DRAFT_1867), as in step 3 of module M00868.
Step 5: Hydroxymethylbilane <=> Uroporphyrinogen III. Reaction R03165 (VTJ83DRAFT_2992), as in step 4 of module M00868.
Step 6: Uroporphyrinogen III <=> Precorrin 2. 2 S-Adenosyl-L-methionine + Uroporphyrinogen III <=> 2 S-Adenosyl-L-homocysteine + Precorrin 2 (R03194, EC 2.1.1.107). Catalysed by uroporphyrin-III C-methyltransferase: VTJ83DRAFT_3702 (98124754).
Step 7: Precorrin 2 <=> Sirohydrochlorin. Precorrin 2 + NAD+ <=> Sirohydrochlorin + NADH + H+ (R03947, EC 1.3.1.76). Catalysed by precorrin-2 dehydrogenase / sirohydrochlorin ferrochelatase: VTJ83DRAFT_5226 (98126447).
Step 8: Sirohydrochlorin <=> Siroheme. Siroheme + 2 H+ <=> Fe2+ + Sirohydrochlorin (R02864, EC 4.99.1.4). Catalysed by precorrin-2 dehydrogenase / sirohydrochlorin ferrochelatase: VTJ83DRAFT_5226.

## Pantothenate biosynthesis, valine/L-aspartate => pantothenate (module M00119, partly present)
Step 1: L-Valine <=> 3-Methyl-2-oxobutanoic acid. Reaction R01214 (VTJ83DRAFT_3612, VTJ83DRAFT_4650, VTJ83DRAFT_5486, VTJ83DRAFT_758), as in step 5 of module M00019.
Step 2: 3-Methyl-2-oxobutanoic acid <=> 2-Dehydropantoate. 5,10-Methylenetetrahydrofolate + 3-Methyl-2-oxobutanoic acid + H2O <=> Tetrahydrofolate + 2-Dehydropantoate (R01226, EC 2.1.2.11). Catalysed by 3-methyl-2-oxobutanoate hydroxymethyltransferase: VTJ83DRAFT_5542 (98126798).
